Redox Metabolism in an organism or community that the file does not name
Subsystem of SRR9221912.asm1 (Gibbons-Lab/2021_microbiome_course_data), a genome-scale metabolic model of an organism or community that the file does not name. It holds 4 reactions and 4 genes.
The model file names no subsystems; reactions are grouped by the subsystem or pathway that their identifiers have in BiGG, VMH, KEGG or MetaCyc, so a group may be only a fragment of its pathway.

1. Aldehyde dehydrogenase  formaldehyde  NAD (ALDD1), EC 1.2.1.46
   Formaldehyde + H2O + Nicotinamide adenine dinucleotide → Formate + 2 H+ + Nicotinamide adenine dinucleotide - reduced  (cytosol)
   Genes: k141_12_30
   Rhea 16425, 16426; KEGG R00604; MetaNetX MNXR95732

2. Nitronate Monooxygenase (NMO)
   Ethanolamine + Reduced FMN + O2 → Acetaldehyde + FMN C17H19N4O9P + Nitrite + 6 H+  (cytosol)
   Genes: k141_47_209

3. CMCBTFL
   Carboxymycobactin T (R=8 carbon, final carbon is carboxyl group) [cytosol] + Iron (Fe3+) [extracellular space] → Iron(III) chelated carboxymycobactin T (R=8 carbon, final carbon is carboxyl group) [cytosol]
   Genes: k141_13_62 and k141_49_78
   MetaNetX MNXR96798

4. CMCBTFU
   Iron(III) chelated carboxymycobactin T (R=8 carbon, final carbon is carboxyl group) → Carboxymycobactin T (R=8 carbon, final carbon is carboxyl group) + Iron (Fe3+) + H+  (cytosol)
   Genes: k141_13_62 and k141_49_78
   MetaNetX MNXR96799